Achromobacter xylosoxidans GCA_001299215.1 (cristalzucsd/Achromobacter_xylosoxidans): Citric Acid Cycle
Organism: Achromobacter xylosoxidans
11 reactions and 23 genes.
The model file names no subsystems; reactions are grouped by the subsystem or pathway that their identifiers have in BiGG, VMH, KEGG or MetaCyc, so a group may be only a fragment of its pathway.

1. Fumarate reductase (FRD3), EC 1.3.99.1
   Fumarate + 2-Demethylmenaquinol 8 -> 2-Demethylmenaquinone 8 + Succinate  (cytoplasm)
   Genes: G_CUK15242__46__1 or G_CUK02291__46__1 or G_CUK02291__46__1

2. Succinyl-CoA synthetase (ADP-forming) (SUCOAS), EC 6.2.1.5
   ATP + Succinate + Coenzyme A <-> ADP + Phosphate + Succinyl-CoA  (cytoplasm)
   Genes: G_CUK09778__46__1 and G_CUK09774__46__1

3. Fumarase (FUM), EC 4.2.1.2
   Fumarate + H2O <-> L-Malate  (cytoplasm)
   Genes: G_CUK14052__46__1 or G_CUK14052__46__1 or G_CUK14052__46__1

4. Malate dehydrogenase (MDH), EC 1.1.1.37, 1.1.1.299
   Nicotinamide adenine dinucleotide + L-Malate <-> H+ + Oxaloacetate + Nicotinamide adenine dinucleotide - reduced  (cytoplasm)
   Genes: G_CUK15673__46__1 or G_CUK11199__46__1 or G_CUJ91650__46__1 or G_CUJ83962__46__1

5. Citrate synthase (CS), EC 2.3.3.16, 2.3.3.1, 2.3.3.3
   Acetyl-CoA + H2O + Oxaloacetate -> H+ + Citrate + Coenzyme A  (cytoplasm)
   Genes: G_CUK11154__46__1

6. Aconitase (half-reaction A, Citrate hydro-lyase) (ACONTa), EC 4.2.1.3
   Citrate <-> H2O + Cis-Aconitate  (cytoplasm)
   Genes: G_CUJ81535__46__1 or G_CUJ91405__46__1 or G_CUJ95827__46__1

7. Aconitase (half-reaction B, Isocitrate hydro-lyase) (ACONTb), EC 4.2.1.3
   H2O + Cis-Aconitate <-> Isocitrate  (cytoplasm)
   Genes: G_CUJ81535__46__1 or G_CUJ91405__46__1 or G_CUJ95827__46__1

8. Isocitrate dehydrogenase (NADP) (ICDHyr), EC 1.1.1.42
   Nicotinamide adenine dinucleotide phosphate + Isocitrate <-> 2-Oxoglutarate + Nicotinamide adenine dinucleotide phosphate - reduced + CO2  (cytoplasm)
   Genes: G_CUK06942__46__1 or G_CUK19838__46__1

9. 2-Oxogluterate dehydrogenase (AKGDH), EC 1.2.1.52, 2.3.1.61, 1.8.1.4, 1.2.4.2
   2-Oxoglutarate + Nicotinamide adenine dinucleotide + Coenzyme A -> Nicotinamide adenine dinucleotide - reduced + CO2 + Succinyl-CoA  (cytoplasm)
   Genes: G_CUK11081__46__1 or G_CUK11076__46__1 or (G_CUK11067__46__1 and G_CUK17601__46__1 and G_CUK17878__46__1 and G_CUK04465__46__1 and G_CUK02474__46__1)

10. Malate oxidase (MOX), EC 1.1.5.4
   O2 + L-Malate -> Hydrogen peroxide + Oxaloacetate  (cytoplasm)
   Genes: G_CUK06288__46__1

11. Malate dehydrogenase (ubiquinone 8 as acceptor) (MDH2)
   L-Malate + Ubiquinone-8 -> Ubiquinol-8 + Oxaloacetate  (cytoplasm)
   Genes: G_CUK06288__46__1

Genes: G_CUK11154__46__1, G_CUK06942__46__1, G_CUK19838__46__1, G_CUK15242__46__1, G_CUK02291__46__1, G_CUK15673__46__1, G_CUK11199__46__1, G_CUJ91650__46__1, G_CUJ83962__46__1, G_CUK14052__46__1, G_CUK11081__46__1, G_CUK11076__46__1, G_CUK11067__46__1, G_CUK17601__46__1, G_CUK17878__46__1, G_CUK04465__46__1, G_CUK02474__46__1, G_CUK09778__46__1, G_CUK09774__46__1, G_CUJ81535__46__1, G_CUJ91405__46__1, G_CUJ95827__46__1, G_CUK06288__46__1